Staphylococcus_aureus_subsp._aureus_MSSA476_SEED_model (yw595/SEED): Macromolecule biosynthesis
Organism: Staphylococcus aureus subsp. aureus MSSA476
3 reactions and 112 genes.

1. Protein biosynthesis (rxn13782)
   => Protein biosynthesis  (cytosol)
   Genes: (peg.1806 and peg.1807 and peg.1808 and peg.469 and peg.498 and peg.499 and peg.1064 and peg.1065 and peg.1593 and peg.1594 and peg.2000 and peg.1382 and peg.1597 and peg.860 and peg.1671 and peg.1183 and peg.1498 and peg.1641 and peg.461 and peg.1143 and peg.2578 and peg.2092 and peg.2094 and peg.2095 and peg.2096 and peg.1151 and peg.1053 and peg.9 and peg.1190 and peg.1475 and peg.333 and peg.335 and peg.1121 and peg.442 and peg.1551 and peg.1552 and peg.1539 and peg.491 and peg.492 and peg.493 and peg.1578 and peg.2086 and peg.2087 and peg.1200 and peg.1508 and peg.1632 and peg.15 and peg.1168 and peg.569 and peg.1165 and peg.480 and peg.482 and peg.1566 and peg.1568) or (peg.1806 and peg.1807 and peg.1808 and peg.469 and peg.498 and peg.499 and peg.1064 and peg.1065 and peg.1593 and peg.1594 and peg.2000 and peg.1382 and peg.1597 and peg.860 and peg.1671 and peg.1183 and peg.1498 and peg.1641 and peg.461 and peg.1143 and peg.2578 and peg.2092 and peg.2094 and peg.2095 and peg.2096 and peg.1151 and peg.1053 and peg.9 and peg.1190 and peg.2100 and peg.2101 and peg.2102 and peg.2103 and peg.2104 and peg.2105 and peg.2106 and peg.2107 and peg.2108 and peg.2109 and peg.2110 and peg.2111 and peg.2112 and peg.2113 and peg.2114 and peg.2115 and peg.2116 and peg.2117 and peg.2118 and peg.2119 and peg.2120 and peg.333 and peg.335 and peg.1121 and peg.442 and peg.1551 and peg.1552 and peg.1539 and peg.491 and peg.492 and peg.493 and peg.1578 and peg.2086 and peg.2087 and peg.1200 and peg.1508 and peg.1632 and peg.15 and peg.1168 and peg.569 and peg.1165 and peg.480 and peg.482 and peg.1566 and peg.1568)

2. DNA replication (rxn13783)
   => DNA replication  (cytosol)
   Genes: (peg.1191 and peg.1285 and peg.1286 and peg.1139 and peg.16 and peg.1509 and peg.1420 and peg.1421 and peg.1177 and peg.1811 and peg.1812 and peg.1400 and peg.1 and peg.2 and peg.436 and peg.430 and peg.1486 and peg.1598 and peg.1161 and peg.2663 and peg.6 and peg.334) or (peg.1616 and peg.1285 and peg.1286 and peg.1139 and peg.16 and peg.1509 and peg.1420 and peg.1421 and peg.1177 and peg.1811 and peg.1812 and peg.1400 and peg.1 and peg.2 and peg.436 and peg.430 and peg.1486 and peg.1598 and peg.1161 and peg.2663 and peg.6 and peg.334) or (peg.1191 and peg.1285 and peg.1286 and peg.1139 and peg.16 and peg.1509 and peg.1420 and peg.1421 and peg.1177 and peg.1811 and peg.1812 and peg.1400 and peg.1 and peg.2 and peg.436 and peg.430 and peg.1486 and peg.1598 and peg.1161 and peg.2663 and peg.6 and peg.1977) or (peg.1616 and peg.1285 and peg.1286 and peg.1139 and peg.16 and peg.1509 and peg.1420 and peg.1421 and peg.1177 and peg.1811 and peg.1812 and peg.1400 and peg.1 and peg.2 and peg.436 and peg.430 and peg.1486 and peg.1598 and peg.1161 and peg.2663 and peg.6 and peg.1977)

3. RNA transcription (rxn13784)
   => RNA transcription  (cytosol)
   Genes: peg.1485 and peg.495 and peg.496 and peg.1542 and peg.1167 and peg.18 and peg.19 and peg.1160 and peg.1193 and peg.1385 and peg.2577 and peg.2093 and peg.1762

Genes: peg.1806, peg.1807, peg.1808, peg.469, peg.498, peg.499, peg.1064, peg.1065, peg.1593, peg.1594, peg.2000, peg.1382, peg.1597, peg.860, peg.1671, peg.1183, peg.1498, peg.1641, peg.461, peg.1143, peg.2578, peg.2092, peg.2094, peg.2095, peg.2096, peg.1151, peg.1053, peg.9, peg.1190, peg.1475, peg.333, peg.335, peg.1121, peg.442, peg.1551, peg.1552, peg.1539, peg.491, peg.492, peg.493, peg.1578, peg.2086, peg.2087, peg.1200, peg.1508, peg.1632, peg.15, peg.1168, peg.569, peg.1165, peg.480, peg.482, peg.1566, peg.1568, peg.2100, peg.2101, peg.2102, peg.2103, peg.2104, peg.2105, peg.2106, peg.2107, peg.2108, peg.2109, peg.2110, peg.2111, peg.2112, peg.2113, peg.2114, peg.2115, peg.2116, peg.2117, peg.2118, peg.2119, peg.2120, peg.1191, peg.1285, peg.1286, peg.1139, peg.16, peg.1509, peg.1420, peg.1421, peg.1177, peg.1811, peg.1812, peg.1400, peg.1, peg.2, peg.436, peg.430, peg.1486, peg.1598, peg.1161, peg.2663, peg.6, peg.334, peg.1616, peg.1977, peg.1485, peg.495, peg.496, peg.1542, peg.1167, peg.18, peg.19, peg.1160, peg.1193, peg.1385, peg.2577, peg.2093, peg.1762